# Biosynthesis of cofactors - Pseudomonas alloputida (part 1 of 2)
KEGG pathway pald01240
Organism: Pseudomonas alloputida (Prokaryotes > Bacteria > other Gammaproteobacteria > Pseudomonas)
Projected from a reference pathway through KEGG orthologs, so not all of it need apply to this organism.
Class: Pathway map

[Heme biosynthesis, plants and bacteria, glutamate => heme (module M00121, complete in this genome)]
1. L-Glutamate => L-Glutamyl-tRNA(Glu). tRNA(Glu) + L-Glutamate + ATP <=> L-Glutamyl-tRNA(Glu) + Diphosphate + AMP (R05578, EC 6.1.1.17). Catalysed by glutamyl-tRNA synthetase: gltX (LU682_021175).
2. L-Glutamyl-tRNA(Glu) => (S)-4-Amino-5-oxopentanoate. L-Glutamyl-tRNA(Glu) + NADPH + H+ <=> (S)-4-Amino-5-oxopentanoate + tRNA(Glu) + NADP+ (R04109, EC 1.2.1.70). Catalysed by glutamyl-tRNA reductase: hemA (LU682_003980).
3. (S)-4-Amino-5-oxopentanoate => 5-Aminolevulinate. 5-Aminolevulinate <=> (S)-4-Amino-5-oxopentanoate (R02272, EC 5.4.3.8). Catalysed by glutamate-1-semialdehyde 2,1-aminomutase: hemL (LU682_026110).
4. 5-Aminolevulinate => Porphobilinogen. 2 5-Aminolevulinate <=> Porphobilinogen + 2 H2O (R00036, EC 4.2.1.24). Catalysed by porphobilinogen synthase: hemB (LU682_013410), hemB (LU682_016075).
5. Porphobilinogen => Hydroxymethylbilane. 4 Porphobilinogen + H2O <=> Hydroxymethylbilane + 4 Ammonia (R00084, EC 2.5.1.61). Catalysed by hydroxymethylbilane synthase: hemC (LU682_000775).
6. Hydroxymethylbilane => Uroporphyrinogen III. Hydroxymethylbilane <=> Uroporphyrinogen III + H2O (R03165, EC 4.2.1.75). Catalysed by uroporphyrinogen-III synthase: LU682_000780.
7. Uroporphyrinogen III => Coproporphyrinogen III. Uroporphyrinogen III <=> Coproporphyrinogen III + 4 CO2 (R03197, EC 4.1.1.37). Catalysed by uroporphyrinogen decarboxylase: hemE (LU682_027595).
8. Coproporphyrinogen III => Protoporphyrinogen IX. Coproporphyrinogen III + Oxygen <=> Protoporphyrinogen IX + 2 CO2 + 2 H2O (R03220, EC 1.3.3.3). Catalysed by coproporphyrinogen III oxidase: hemF (LU682_000150). Alternatively: Coproporphyrinogen III + 2 S-Adenosyl-L-methionine <=> Protoporphyrinogen IX + 2 CO2 + 2 L-Methionine + 2 5'-Deoxyadenosine (R06895, EC 1.3.98.3). Catalysed by oxygen-independent coproporphyrinogen III oxidase: hemN (LU682_008770).
9. Protoporphyrinogen IX => Protoporphyrin. Protoporphyrinogen IX + 3 Acceptor <=> Protoporphyrin + 3 Reduced acceptor (R12605, EC 1.3.99.-). Catalysed by protoporphyrinogen IX oxidase: hemJ (LU682_002165).
10. Protoporphyrin => Heme. Protoporphyrin + Fe2+ <=> Heme + 2 H+ (R00310, EC 4.98.1.1). Catalysed by protoporphyrin/coproporphyrin ferrochelatase: hemH (LU682_004040).

[Cobalamin biosynthesis, cobyrinate a,c-diamide => cobalamin (module M00122, complete in this genome)]
1. Cob(II)yrinate a,c diamide => Adenosyl cobyrinate a,c diamide. 2 ATP + 2 Cob(II)yrinate a,c diamide + [Reduced NADPH---hemoprotein reductase] <=> 2 Triphosphate + 2 Adenosyl cobyrinate a,c diamide + [Oxidized NADPH---hemoprotein reductase] (R12184, EC 2.5.1.17). Catalysed by cob(I)alamin adenosyltransferase: LU682_024640; cob(I)alamin adenosyltransferase: cobO (LU682_022810).
2. Adenosyl cobyrinate a,c diamide => Adenosyl cobyrinate hexaamide. Adenosyl cobyrinate a,c diamide + 4 L-Glutamine + 4 ATP + 4 H2O <=> Adenosyl cobyrinate hexaamide + 4 L-Glutamate + 4 Orthophosphate + 4 ADP (R05225, EC 6.3.5.10). Catalysed by adenosylcobyric acid synthase: LU682_022785.
3. Adenosyl cobyrinate hexaamide => Adenosyl cobinamide. ATP + Adenosyl cobyrinate hexaamide + (R)-1-Aminopropan-2-ol <=> ADP + Orthophosphate + Adenosyl cobinamide (R07302, EC 6.3.1.10). Catalysed by cobalamin biosynthesis protein CobC: cobD (LU682_022790); adenosylcobinamide-phosphate synthase: cbiB (LU682_022795).
4. Adenosyl cobinamide => Adenosyl cobinamide phosphate. Adenosyl cobinamide + ATP <=> Adenosyl cobinamide phosphate + ADP (R05221, EC 2.7.1.156). Catalysed by adenosylcobinamide kinase / adenosylcobinamide-phosphate guanylyltransferase: cobU (LU682_022780). Alternatively: Adenosyl cobinamide + GTP <=> Adenosyl cobinamide phosphate + GDP (R06558, EC 2.7.1.156). Catalysed by adenosylcobinamide kinase / adenosylcobinamide-phosphate guanylyltransferase: cobU.
* Alternative to steps 3-4: Adenosyl cobyrinate hexaamide => Adenosyl cobinamide phosphate. Adenosyl cobyrinate hexaamide + D-1-Aminopropan-2-ol O-phosphate + ATP <=> Adenosyl cobinamide phosphate + ADP + Orthophosphate (R06529, EC 6.3.1.10). Catalysed by cobalamin biosynthesis protein CobC: cobD; adenosylcobinamide-phosphate synthase: cbiB.
5. Adenosyl cobinamide phosphate => Adenosine-GDP-cobinamide. Adenosyl cobinamide phosphate + GTP <=> Adenosine-GDP-cobinamide + Diphosphate (R05222, EC 2.7.7.62). Catalysed by adenosylcobinamide kinase / adenosylcobinamide-phosphate guanylyltransferase: cobU.
6. New starting compound: Dimethylbenzimidazole => N1-(5-Phospho-alpha-D-ribosyl)-5,6-dimethylbenzimidazole. Nicotinate D-ribonucleotide + Dimethylbenzimidazole <=> Nicotinate + N1-(5-Phospho-alpha-D-ribosyl)-5,6-dimethylbenzimidazole + H+ (R04148, EC 2.4.2.21). Catalysed by nicotinate-nucleotide--dimethylbenzimidazole phosphoribosyltransferase: cobT (LU682_022775).
7. N1-(5-Phospho-alpha-D-ribosyl)-5,6-dimethylbenzimidazole => alpha-Ribazole. N1-(5-Phospho-alpha-D-ribosyl)-5,6-dimethylbenzimidazole + H2O <=> alpha-Ribazole + Orthophosphate (R04594, EC 3.1.3.73). Catalysed by alpha-ribazole phosphatase: cobC (LU682_022770).
8. Adenosine-GDP-cobinamide + alpha-Ribazole => Cobamide coenzyme. Cobamide coenzyme + GMP <=> Adenosine-GDP-cobinamide + alpha-Ribazole (R05223, EC 2.7.8.26). Catalysed by adenosylcobinamide-GDP ribazoletransferase: LU682_022765.

[Riboflavin biosynthesis, plants and bacteria, GTP => riboflavin/FMN/FAD (module M00125, complete in this genome)]
1. GTP => 2,5-Diamino-6-(5-phospho-D-ribosylamino)pyrimidin-4(3H)-one. GTP + 4 H2O <=> Formate + 2,5-Diamino-6-(5-phospho-D-ribosylamino)pyrimidin-4(3H)-one + 2 Orthophosphate (R00425, EC 3.5.4.25). Catalysed by GTP cyclohydrolase II: ribA (LU682_002665); 3,4-dihydroxy 2-butanone 4-phosphate synthase / GTP cyclohydrolase II: ribBA (LU682_002635), ribBA (LU682_011105), ribBA (LU682_013875).
2. 2,5-Diamino-6-(5-phospho-D-ribosylamino)pyrimidin-4(3H)-one => 5-Amino-6-(5'-phosphoribosylamino)uracil. 2,5-Diamino-6-(5-phospho-D-ribosylamino)pyrimidin-4(3H)-one + H2O <=> 5-Amino-6-(5'-phosphoribosylamino)uracil + Ammonia (R03459, EC 3.5.4.26). Catalysed by diaminohydroxyphosphoribosylaminopyrimidine deaminase / 5-amino-6-(5-phosphoribosylamino)uracil reductase: ribD (LU682_002625).
3. 5-Amino-6-(5'-phosphoribosylamino)uracil => 5-Amino-6-(5'-phospho-D-ribitylamino)uracil. 5-Amino-6-(5'-phospho-D-ribitylamino)uracil + NADP+ <=> 5-Amino-6-(5'-phosphoribosylamino)uracil + NADPH + H+ (R03458, EC 1.1.1.193). Catalysed by diaminohydroxyphosphoribosylaminopyrimidine deaminase / 5-amino-6-(5-phosphoribosylamino)uracil reductase: ribD.
4. 5-Amino-6-(5'-phospho-D-ribitylamino)uracil => 5-Amino-6-(1-D-ribitylamino)uracil. 5-Amino-6-(5'-phospho-D-ribitylamino)uracil + H2O <=> 5-Amino-6-(1-D-ribitylamino)uracil + Orthophosphate (R07280, EC 3.1.3.104). Catalysed by FMN hydrolase / 5-amino-6-(5-phospho-D-ribitylamino)uracil phosphatase: LU682_028415.
5. New starting compound: D-Ribulose 5-phosphate => L-3,4-Dihydroxybutan-2-one 4-phosphate. D-Ribulose 5-phosphate <=> L-3,4-Dihydroxybutan-2-one 4-phosphate + Formate (R07281, EC 4.1.99.12). Catalysed by 3,4-dihydroxy 2-butanone 4-phosphate synthase: ribB (LU682_002700); 3,4-dihydroxy 2-butanone 4-phosphate synthase / GTP cyclohydrolase II: ribBA.
6. 5-Amino-6-(1-D-ribitylamino)uracil + L-3,4-Dihydroxybutan-2-one 4-phosphate => 6,7-Dimethyl-8-(D-ribityl)lumazine. 5-Amino-6-(1-D-ribitylamino)uracil + L-3,4-Dihydroxybutan-2-one 4-phosphate <=> 6,7-Dimethyl-8-(D-ribityl)lumazine + 2 H2O + Orthophosphate (R04457, EC 2.5.1.78). Catalysed by 6,7-dimethyl-8-ribityllumazine synthase: ribE (LU682_002640).
7. 6,7-Dimethyl-8-(D-ribityl)lumazine => Riboflavin. 2 6,7-Dimethyl-8-(D-ribityl)lumazine <=> Riboflavin + 5-Amino-6-(1-D-ribitylamino)uracil (R00066, EC 2.5.1.9). Catalysed by riboflavin synthase: LU682_002630, LU682_016060.
8. Riboflavin => FMN. ATP + Riboflavin <=> ADP + FMN (R00549, EC 2.7.1.26). Catalysed by riboflavin kinase / FMN adenylyltransferase: ribF (LU682_003220).
9. FMN => FAD. ATP + FMN <=> Diphosphate + FAD (R00161, EC 2.7.7.2). Catalysed by riboflavin kinase / FMN adenylyltransferase: ribF.

[Ubiquinone biosynthesis, prokaryotes, chorismate (+ polyprenyl-PP) => ubiquinol (module M00117, complete in this genome)]
1. Chorismate <=> 4-Hydroxybenzoate. 4-Hydroxybenzoate + Pyruvate <=> Chorismate (R01302, EC 4.1.3.40). Catalysed by chorismate lyase: LU682_029170.
2. 4-Hydroxybenzoate + all-trans-Polyprenyl diphosphate => 4-Hydroxy-3-polyprenylbenzoate. all-trans-Polyprenyl diphosphate + 4-Hydroxybenzoate <=> 4-Hydroxy-3-polyprenylbenzoate + Diphosphate (R05000, EC 2.5.1.39). Catalysed by 4-hydroxybenzoate polyprenyltransferase: ubiA (LU682_029175).
3. 4-Hydroxy-3-polyprenylbenzoate => 2-Polyprenylphenol. 2-Polyprenylphenol + CO2 <=> 4-Hydroxy-3-polyprenylbenzoate (R04985, EC 4.1.1.98). Catalysed by 4-hydroxy-3-polyprenylbenzoate decarboxylase: ubiD (LU682_028325); flavin prenyltransferase: ubiX (LU682_002915).
4. 2-Polyprenylphenol => 2-Polyprenyl-6-hydroxyphenol. 2-Polyprenylphenol + NADPH + H+ + Oxygen <=> 2-Polyprenyl-6-hydroxyphenol + NADP+ + H2O (R08768, EC 1.14.13.240). Catalysed by 2-polyprenylphenol 6-hydroxylase: LU682_028230.
5. 2-Polyprenyl-6-hydroxyphenol => 2-Polyprenyl-6-methoxyphenol. 2-Polyprenyl-6-hydroxyphenol + S-Adenosyl-L-methionine <=> 2-Polyprenyl-6-methoxyphenol + S-Adenosyl-L-homocysteine (R08769, EC 2.1.1.222). Catalysed by 2-polyprenyl-6-hydroxyphenyl methylase / 3-demethylubiquinone-9 3-methyltransferase: LU682_022060.
6. 2-Polyprenyl-6-methoxyphenol => 2-Methoxy-6-all-trans-polyprenyl-1,4-benzoquinol. 2-Polyprenyl-6-methoxyphenol + Oxygen <=> 2-Methoxy-6-all-trans-polyprenyl-1,4-benzoquinol + H2O (R12658, EC 1.14.13.-). Catalysed by 2-octaprenyl-6-methoxyphenol hydroxylase: ubiH (LU682_028240).
7. 2-Methoxy-6-all-trans-polyprenyl-1,4-benzoquinol => 5-Methoxy-2-methyl-3-(all-trans-polyprenyl)benzene-1,4-diol. S-Adenosyl-L-methionine + 2-Methoxy-6-all-trans-polyprenyl-1,4-benzoquinol <=> S-Adenosyl-L-homocysteine + 5-Methoxy-2-methyl-3-(all-trans-polyprenyl)benzene-1,4-diol (R09737, EC 2.1.1.201). Catalysed by demethylmenaquinone methyltransferase / 2-methoxy-6-polyprenyl-1,4-benzoquinol methylase: ubiE (LU682_027280).
8. 5-Methoxy-2-methyl-3-(all-trans-polyprenyl)benzene-1,4-diol => 3-Demethylubiquinol. 5-Methoxy-2-methyl-3-(all-trans-polyprenyl)benzene-1,4-diol + Reduced acceptor + Oxygen <=> 3-Demethylubiquinol + Acceptor + H2O (R12067, EC 1.14.99.60). Catalysed by 3-demethoxyubiquinol 3-hydroxylase: coq7 (LU682_002145).
9. 3-Demethylubiquinol => Ubiquinol. S-Adenosyl-L-methionine + 3-Demethylubiquinol <=> S-Adenosyl-L-homocysteine + Ubiquinol (R12657, EC 2.1.1.64). Catalysed by 2-polyprenyl-6-hydroxyphenyl methylase / 3-demethylubiquinone-9 3-methyltransferase: LU682_022060.

[Siroheme biosynthesis, glutamyl-tRNA => siroheme (module M00846, complete in this genome)]
1. L-Glutamyl-tRNA(Glu) => (S)-4-Amino-5-oxopentanoate. Reaction R04109 (hemA), as in step 2 of module M00121.
2. (S)-4-Amino-5-oxopentanoate => 5-Aminolevulinate. Reaction R02272 (hemL), as in step 3 of module M00121.
3. 5-Aminolevulinate => Porphobilinogen. Reaction R00036 (hemB), as in step 4 of module M00121.
4. Porphobilinogen => Hydroxymethylbilane. Reaction R00084 (hemC), as in step 5 of module M00121.
5. Hydroxymethylbilane => Uroporphyrinogen III. Reaction R03165 (LU682_000780), as in step 6 of module M00121.
6. Uroporphyrinogen III => Precorrin 2. 2 S-Adenosyl-L-methionine + Uroporphyrinogen III <=> 2 S-Adenosyl-L-homocysteine + Precorrin 2 (R03194, EC 2.1.1.107). Catalysed by uroporphyrin-III C-methyltransferase / precorrin-2 dehydrogenase / sirohydrochlorin ferrochelatase: cysG (LU682_010045); uroporphyrin-III C-methyltransferase: cobA (LU682_020550); uroporphyrin-III C-methyltransferase: LU682_000785.
7. Precorrin 2 => Sirohydrochlorin. Precorrin 2 + NAD+ <=> Sirohydrochlorin + NADH + H+ (R03947, EC 1.3.1.76). Catalysed by uroporphyrin-III C-methyltransferase / precorrin-2 dehydrogenase / sirohydrochlorin ferrochelatase: cysG.
8. Sirohydrochlorin => Siroheme. Siroheme + 2 H+ <=> Fe2+ + Sirohydrochlorin (R02864, EC 4.99.1.4). Catalysed by uroporphyrin-III C-methyltransferase / precorrin-2 dehydrogenase / sirohydrochlorin ferrochelatase: cysG.

[Pyridoxal phosphate biosynthesis, erythrose-4P => pyridoxal-P (module M00124, complete in this genome)]
1. D-Erythrose 4-phosphate <=> 4-Phospho-D-erythronate. D-Erythrose 4-phosphate + NAD+ + H2O <=> 4-Phospho-D-erythronate + NADH + H+ (R01825, EC 1.2.1.72). Catalysed by D-erythrose 4-phosphate dehydrogenase: epd (LU682_027045).
2. 4-Phospho-D-erythronate <=> 2-Oxo-3-hydroxy-4-phosphobutanoate. 4-Phospho-D-erythronate + NAD+ <=> 2-Oxo-3-hydroxy-4-phosphobutanoate + NADH + H+ (R04210, EC 1.1.1.290). Catalysed by erythronate-4-phosphate dehydrogenase: pdxB (LU682_020365).
3. 2-Oxo-3-hydroxy-4-phosphobutanoate <=> O-Phospho-4-hydroxy-L-threonine. O-Phospho-4-hydroxy-L-threonine + 2-Oxoglutarate <=> 2-Oxo-3-hydroxy-4-phosphobutanoate + L-Glutamate (R05085, EC 2.6.1.52). Catalysed by phosphoserine aminotransferase: serC (LU682_022045).
4. O-Phospho-4-hydroxy-L-threonine => 2-Amino-3-oxo-4-phosphonooxybutyrate. O-Phospho-4-hydroxy-L-threonine + NAD+ <=> 2-Amino-3-oxo-4-phosphonooxybutyrate + NADH + H+ (R05681, EC 1.1.1.262). Catalysed by 4-hydroxythreonine-4-phosphate dehydrogenase: pdxA (LU682_002020).
5. 2-Amino-3-oxo-4-phosphonooxybutyrate => 3-Amino-2-oxopropyl phosphate. 2-Amino-3-oxo-4-phosphonooxybutyrate <=> 3-Amino-2-oxopropyl phosphate + CO2 (R07406, EC 1.1.1.262). Catalysed by 4-hydroxythreonine-4-phosphate dehydrogenase: pdxA.
6. 3-Amino-2-oxopropyl phosphate => Pyridoxine phosphate. 3-Amino-2-oxopropyl phosphate + 1-Deoxy-D-xylulose 5-phosphate <=> Pyridoxine phosphate + Orthophosphate + 2 H2O (R05838, EC 2.6.99.2). Catalysed by pyridoxine 5-phosphate synthase: pdxJ (LU682_023700).
7. Pyridoxine phosphate => Pyridoxal phosphate. Pyridoxine phosphate + Oxygen <=> Hydrogen peroxide + Pyridoxal phosphate (R00278, EC 1.4.3.5). Catalysed by pyridoxamine 5'-phosphate oxidase: pdxH (LU682_005940).

[Pyrimidine ribonucleotide biosynthesis, UMP => UDP/UTP,CDP/CTP (module M00052, complete in this genome)]
1. UMP <=> UDP. ATP + UMP <=> ADP + UDP (R00158, EC 2.7.4.22). Catalysed by uridylate kinase: pyrH (LU682_023190).
2. UDP <=> UTP. ATP + UDP <=> ADP + UTP (R00156, EC 2.7.4.6). Catalysed by nucleoside-diphosphate kinase: ndk (LU682_004565).
3. UTP => CTP. ATP + UTP + Ammonia <=> ADP + Orthophosphate + CTP (R00571, EC 6.3.4.2). Catalysed by CTP synthase: LU682_023110. Alternatively: ATP + UTP + L-Glutamine + H2O <=> ADP + Orthophosphate + CTP + L-Glutamate (R00573, EC 6.3.4.2). Catalysed by CTP synthase: LU682_023110.
4. CTP <=> CDP. ATP + CDP <=> ADP + CTP (R00570, EC 2.7.4.6). Catalysed by nucleoside-diphosphate kinase: ndk.

[NAD biosynthesis, aspartate => quinolinate => NAD (module M00115, complete in this genome)]
1. L-Aspartate => Iminoaspartate. L-Aspartate + Oxygen <=> Iminoaspartate + Hydrogen peroxide (R00481, EC 1.4.3.16). Catalysed by L-aspartate oxidase: nadB (LU682_023750).
2. Iminoaspartate => Quinolinate. Quinolinate + 2 H2O + Orthophosphate <=> Iminoaspartate + Glycerone phosphate (R04292, EC 2.5.1.72). Catalysed by quinolinate synthase: nadA (LU682_006545).
3. Quinolinate => Nicotinate D-ribonucleotide. Nicotinate D-ribonucleotide + Diphosphate + CO2 <=> Quinolinate + 5-Phospho-alpha-D-ribose 1-diphosphate (R03348, EC 2.4.2.19). Catalysed by nicotinate-nucleotide pyrophosphorylase (carboxylating): nadC (LU682_004245).
4. Nicotinate D-ribonucleotide => Deamino-NAD+. ATP + Nicotinate D-ribonucleotide <=> Diphosphate + Deamino-NAD+ (R03005, EC 2.7.7.18). Catalysed by nicotinate-nucleotide adenylyltransferase: nadD (LU682_026235).
5. Deamino-NAD+ => NAD+. ATP + Deamino-NAD+ + Ammonia <=> AMP + Diphosphate + NAD+ (R00189, EC 6.3.1.5). Catalysed by NAD+ synthase: nadE (LU682_026550).

[Coenzyme A biosynthesis, pantothenate => CoA (module M00120, complete in this genome)]
1. Pantothenate => D-4'-Phosphopantothenate. ATP + Pantothenate <=> ADP + D-4'-Phosphopantothenate (R03018, EC 2.7.1.33). Catalysed by type III pantothenate kinase: LU682_002215.
2. D-4'-Phosphopantothenate => (R)-4'-Phosphopantothenoyl-L-cysteine. CTP + D-4'-Phosphopantothenate + L-Cysteine <=> CMP + Diphosphate + (R)-4'-Phosphopantothenoyl-L-cysteine (R04231, EC 6.3.2.5). Catalysed by phosphopantothenoylcysteine decarboxylase / phosphopantothenate---cysteine ligase: coaBC (LU682_029025).
3. (R)-4'-Phosphopantothenoyl-L-cysteine => Pantetheine 4'-phosphate. (R)-4'-Phosphopantothenoyl-L-cysteine <=> Pantetheine 4'-phosphate + CO2 (R03269, EC 4.1.1.36). Catalysed by phosphopantothenoylcysteine decarboxylase / phosphopantothenate---cysteine ligase: coaBC.
4. Pantetheine 4'-phosphate => Dephospho-CoA. ATP + Pantetheine 4'-phosphate <=> Diphosphate + Dephospho-CoA (R03035, EC 2.7.7.3). Catalysed by pantetheine-phosphate adenylyltransferase: coaD (LU682_027845).
5. Dephospho-CoA => CoA. ATP + Dephospho-CoA <=> ADP + CoA (R00130, EC 2.7.1.24). Catalysed by dephospho-CoA kinase: coaE (LU682_003395).

[Biotin biosynthesis, pimeloyl-ACP/CoA => biotin (module M00123, complete in this genome)]
1. Pimeloyl-[acyl-carrier protein] => 8-Amino-7-oxononanoate. Pimeloyl-[acyl-carrier protein] + L-Alanine <=> 8-Amino-7-oxononanoate + Acyl-carrier protein + CO2 (R10124, EC 2.3.1.47). Catalysed by 8-amino-7-oxononanoate synthase: bioF (LU682_001755).
2. New starting compound: Pimeloyl-CoA => 8-Amino-7-oxononanoate. Pimeloyl-CoA + L-Alanine <=> 8-Amino-7-oxononanoate + CoA + CO2 (R03210, EC 2.3.1.47). Catalysed by 8-amino-7-oxononanoate synthase: bioF.
3. 8-Amino-7-oxononanoate => 7,8-Diaminononanoate. S-Adenosyl-L-methionine + 8-Amino-7-oxononanoate <=> S-Adenosyl-4-methylthio-2-oxobutanoate + 7,8-Diaminononanoate (R03231, EC 2.6.1.62). Catalysed by adenosylmethionine---8-amino-7-oxononanoate aminotransferase: LU682_027145.
4. 7,8-Diaminononanoate => Dethiobiotin. ATP + 7,8-Diaminononanoate + CO2 <=> ADP + Orthophosphate + Dethiobiotin (R03182, EC 6.3.3.3). Catalysed by dethiobiotin synthetase: bioD (LU682_001770).
5. Dethiobiotin => Biotin. Dethiobiotin + Sulfur donor + 2 S-Adenosyl-L-methionine + 2 e- + 2 H+ <=> Biotin + 2 L-Methionine + 2 5'-Deoxyadenosine (R01078, EC 2.8.1.6). Catalysed by biotin synthase: bioB (LU682_001750).

[Molybdenum cofactor biosynthesis, GTP => molybdenum cofactor (module M00880, complete in this genome)]
1. GTP => (8S)-3',8-Cyclo-7,8-dihydroguanosine 5'-triphosphate. GTP + S-Adenosyl-L-methionine + Reduced acceptor <=> (8S)-3',8-Cyclo-7,8-dihydroguanosine 5'-triphosphate + 5'-Deoxyadenosine + L-Methionine + Acceptor (R09394, EC 4.1.99.22). Catalysed by GTP 3',8-cyclase: moaA (LU682_007020), LU682_021215.
2. (8S)-3',8-Cyclo-7,8-dihydroguanosine 5'-triphosphate => Precursor Z. (8S)-3',8-Cyclo-7,8-dihydroguanosine 5'-triphosphate + H2O <=> Precursor Z + Diphosphate (R11372, EC 4.6.1.17). Catalysed by cyclic pyranopterin monophosphate synthase: moaC (LU682_024925).
3. Precursor Z => Molybdopterin. Precursor Z + 2 Thiocarboxy-[sulfur-carrier protein] <=> Molybdopterin + 2 Sulfur-carrier protein (R09395, EC 2.8.1.12). Catalysed by molybdopterin synthase catalytic subunit: moaE (LU682_024915).
4. Molybdopterin => Adenylated molybdopterin. ATP + Molybdopterin <=> Diphosphate + Adenylated molybdopterin (R09726, EC 2.7.7.75). Catalysed by molybdopterin adenylyltransferase: moaB (LU682_007005), moaB (LU682_020335).
5. Adenylated molybdopterin => Molybdoenzyme molybdenum cofactor. Adenylated molybdopterin + Molybdate <=> Molybdoenzyme molybdenum cofactor + AMP + H2O (R09735, EC 2.10.1.1). Catalysed by molybdopterin molybdotransferase: LU682_020330.

[Adenine ribonucleotide biosynthesis, IMP => ADP,ATP (module M00049, complete in this genome)]
1. IMP => N6-(1,2-Dicarboxyethyl)-AMP. GTP + IMP + L-Aspartate <=> GDP + Orthophosphate + N6-(1,2-Dicarboxyethyl)-AMP (R01135, EC 6.3.4.4). Catalysed by adenylosuccinate synthase: LU682_026660.
2. N6-(1,2-Dicarboxyethyl)-AMP => AMP. N6-(1,2-Dicarboxyethyl)-AMP <=> Fumarate + AMP (R01083, EC 4.3.2.2). Catalysed by adenylosuccinate lyase: purB (LU682_009960).
3. AMP => ADP. ATP + AMP <=> 2 ADP (R00127, EC 2.7.4.3). Catalysed by adenylate kinase: adk (LU682_023355).
4. ADP => ATP. ATP + NDP <=> ADP + Nucleoside triphosphate (R00331, EC 2.7.4.6). Catalysed by nucleoside-diphosphate kinase: ndk.

[Lipoic acid biosynthesis, plants and bacteria, octanoyl-ACP => dihydrolipoyl-E2/H (module M00881, complete in this genome)]
1. Octanoyl-[acp] => [Lipoyl-carrier protein E2]-N6-octanoyl-L-lysine. Octanoyl-[acp] + Lipoyl-carrier protein E2 <=> [Lipoyl-carrier protein E2]-N6-octanoyl-L-lysine + Acyl-carrier protein (R12427, EC 2.3.1.181). Catalysed by lipoyl(octanoyl) transferase: lipB (LU682_026190).
2. [Lipoyl-carrier protein E2]-N6-octanoyl-L-lysine => Enzyme N6-(dihydrolipoyl)lysine. [Lipoyl-carrier protein E2]-N6-octanoyl-L-lysine + [Fe-S] cluster scaffold protein carrying a [4Fe-4S]2+ cluster + 2 S-Adenosyl-L-methionine + 2 Reduced [2Fe-2S] ferredoxin + 8 H+ <=> Enzyme N6-(dihydrolipoyl)lysine + [Fe-S] cluster scaffold protein + 2 Hydrogen sulfide + 4 Fe2+ + 2 L-Methionine + 2 5'-Deoxyadenosine + 2 Oxidized [2Fe-2S] ferredoxin (R12423, EC 2.8.1.8). Catalysed by lipoyl synthase: lipA (LU682_026185).
3. From the substrate of step 1: Octanoyl-[acp] => [Glycine cleavage system H]-N6-octanoyl-L-lysine. Octanoyl-[acp] + Glycine cleavage system H <=> [Glycine cleavage system H]-N6-octanoyl-L-lysine + Acyl-carrier protein (R12428, EC 2.3.1.181). Catalysed by lipoyl(octanoyl) transferase: lipB.
4. [Glycine cleavage system H]-N6-octanoyl-L-lysine => Dihydrolipoylprotein. [Glycine cleavage system H]-N6-octanoyl-L-lysine + [Fe-S] cluster scaffold protein carrying a [4Fe-4S]2+ cluster + 2 S-Adenosyl-L-methionine + 2 Reduced [2Fe-2S] ferredoxin + 8 H+ <=> Dihydrolipoylprotein + [Fe-S] cluster scaffold protein + 2 Hydrogen sulfide + 4 Fe2+ + 2 L-Methionine + 2 5'-Deoxyadenosine + 2 Oxidized [2Fe-2S] ferredoxin (R12424, EC 2.8.1.8). Catalysed by lipoyl synthase: lipA.

[Glutathione biosynthesis, glutamate => glutathione (module M00118, complete in this genome)]
1. L-Glutamate => gamma-L-Glutamyl-L-cysteine. ATP + L-Glutamate + L-Cysteine <=> ADP + Orthophosphate + gamma-L-Glutamyl-L-cysteine (R00894, EC 6.3.2.2). Catalysed by glutamate---cysteine ligase: gshA (LU682_001075).
2. gamma-L-Glutamyl-L-cysteine => Glutathione. ATP + gamma-L-Glutamyl-L-cysteine + Glycine <=> ADP + Orthophosphate + Glutathione (R00497, EC 6.3.2.3). Catalysed by glutathione synthase: gshB (LU682_027190).

[Cobalamin biosynthesis, anaerobic, uroporphyrinogen III => sirohydrochlorin => cobyrinate a,c-diamide (module M00924, partly present)]
1. Uroporphyrinogen III => Precorrin 2. Reaction R03194 (cysG, cobA, LU682_000785), as in step 6 of module M00846.
2. Precorrin 2 => Sirohydrochlorin. Reaction R03947 (cysG), as in step 7 of module M00846.
3. Sirohydrochlorin => Cobalt-sirohydrochlorin. Reaction R05807. No gene is listed for this step.
4. Cobalt-sirohydrochlorin => Cobalt-factor III. Cobalt-sirohydrochlorin + S-Adenosyl-L-methionine <=> Cobalt-factor III + S-Adenosyl-L-homocysteine (R05808, EC 2.1.1.151). Catalysed by precorrin-2/cobalt-factor-2 C20-methyltransferase: LU682_026335.
5. Cobalt-factor III => Cobalt-precorrin 4. S-Adenosyl-L-methionine + Cobalt-factor III + Reduced acceptor <=> S-Adenosyl-L-homocysteine + Cobalt-precorrin 4 + Acceptor (R11580, EC 2.1.1.272). Catalysed by cobalt-precorrin 5A hydrolase / cobalt-factor III methyltransferase / precorrin-3B C17-methyltransferase: cobJ (LU682_026330).
6. Cobalt-precorrin 4 => Cobalt-precorrin 5A. Cobalt-precorrin 4 + S-Adenosyl-L-methionine <=> Cobalt-precorrin 5A + S-Adenosyl-L-homocysteine (R05810, EC 2.1.1.271). Catalysed by precorrin-4/cobalt-precorrin-4 C11-methyltransferase: cobM (LU682_012965).
